Pathway: DNA replication - Bacillus thuringiensis MC28
KEGG pathway btm03030
Organism: Bacillus thuringiensis MC28 (Prokaryotes > Bacteria > Bacilli > Bacillus)
Genes are placed on KEGG's reference pathway by orthology. The organism may not use every step.
Class: Genetic Information Processing > Replication and repair

[Genes]
MC28_2759: DNA polymerase III alpha subunit [K02342; EC 2.7.7.7]
MC28_3882: DNA polymerase III subunit alpha [K02337; EC 2.7.7.7]
polC (MC28_3041): DNA polymerase III polC-type [K03763; EC 2.7.7.7]
MC28_4738: DNA polymerase III subunit gamma/tau [K02343; EC 2.7.7.7]
MC28_4746: DNA polymerase III, delta prime subunit [K02341; EC 2.7.7.7]
MC28_3614: DNA polymerase III, delta subunit [K02340; EC 2.7.7.7]
MC28_1884: DNA polymerase III, beta subunit [K02338; EC 2.7.7.7]
MC28_4722: DNA polymerase III subunit beta [K02338; EC 2.7.7.7]
MC28_0185: Replicative DNA helicase [K02314; EC 5.6.2.3]
MC28_4700: Primary replicative DNA helicase [K02314; EC 5.6.2.3]
MC28_3015: replicative DNA helicase [K02314; EC 5.6.2.3]
MC28_3585: DNA primase [K02316; EC 2.7.7.101]
ssb (MC28_4705): Single-stranded DNA-binding protein [K03111]
MC28_0842: ribonuclease H [K03469; EC 3.1.26.4]
MC28_0845: hypothetical protein [K03469; EC 3.1.26.4]
rnhB (MC28_3060): Ribonuclease [K03470; EC 3.1.26.4]
rnhC (MC28_3837): Ribonuclease HIII [K03471; EC 3.1.26.4]
MC28_3865: DNA polymerase I [K02335; EC 2.7.7.7]
ligA (MC28_5021): DNA ligase [K01972; EC 6.5.1.2]
